AGORA2 Bacillus cereus G9842: Propanoate metabolism
Organism: Bacillus cereus G9842
9 reactions and 20 genes.

- Acetoacetate + ATP + CoA → Acetoacetyl-CoA + AMP + Diphosphate in the cytosol. Acetoacetyl Coenzyme A:Acetate Coa-Transferase (EC 6.2.1.16), encoded by (6666666.58845.peg.364 or 6666666.58845.peg.2307 or 6666666.58845.peg.1012 or 6666666.58845.peg.4554 or 6666666.58845.peg.2308 or 6666666.58845.peg.3588 or 6666666.58845.peg.1787 or 6666666.58845.peg.822 or 6666666.58845.peg.2309 or 6666666.58845.peg.795 or 6666666.58845.peg.3349) and 6666666.58845.peg.2375.
- 2-Oxobutanoate + CoA → Formate + Propanoyl-CoA in the cytosol. 2-Oxobutanoate formate lyase (EC 2.3.1.54), encoded by 6666666.58845.peg.434.
- H2O + Oxaloacetate + Propanoyl-CoA → 2-methylcitrate(3-) + CoA + H+ in the cytosol. 2-Methylcitrate Synthase (EC 2.3.3.5), encoded by 6666666.58845.peg.2174.
- 2-methylcitrate(3-) → (Z)-but-2-ene-1,2,3-tricarboxylate + H2O in the cytosol. 2-methylcitrate dehydratase (EC 4.2.1.79), encoded by 6666666.58845.peg.2175.
- (Z)-but-2-ene-1,2,3-tricarboxylate + H2O ⇌ (2S,3R)-3-hydroxybutane-1,2,3-tricarboxylate in the cytosol. 2-Methylisocitrate Dehydratase (EC 4.2.1.99), encoded by 6666666.58845.peg.3576.
- (2S,3R)-3-hydroxybutane-1,2,3-tricarboxylate ⇌ Pyruvate + Succinate in the cytosol. methylisocitrate lyase (EC 4.1.3.30), encoded by 6666666.58845.peg.2176.
- phosphate + Propanoyl-CoA → CoA + Propanoyl phosphate in the cytosol. Phosphate acetyltransferase (EC 2.3.1.8), encoded by 6666666.58845.peg.5395.
- ADP + Propanoyl phosphate ⇌ ATP + Propionate in the cytosol. Propionate kinase (EC 2.7.2.1), encoded by 6666666.58845.peg.4665.
- ATP + CoA + Propionate → ADP + phosphate + Propanoyl-CoA in the cytosol. Acetate Coenzyme A Ligase (ADP-Forming) (EC 6.2.1.13), encoded by 6666666.58845.peg.4690.